Lipids in an organism or community that the file does not name
Subsystem of GCF_023008265.1 (pascalaldo/bigg_models_data), a genome-scale metabolic model of an organism or community that the file does not name. It holds 3 reactions and 1 gene.
The model file names no subsystems; reactions are grouped by the subsystem or pathway that their identifiers have in BiGG, VMH, KEGG or MetaCyc, so a group may be only a fragment of its pathway.

reaction | equation | compartment | EC | gene rule | PMID
Acetyl CoA C acyltransferase  decanoyl CoA | Acetyl-CoA + Decanoyl CoA <-> 3-Oxododecanoyl-CoA + CoA | cytosol | 2.3.1.16 | - | -
Acyl CoA dehydrogenase  decanoyl CoA | Decanoyl CoA + NAD+ <-> Trans-Dec-2-enoyl-CoA + H+ + NADH | cytosol | 1.3.99.3 | CLOINNGCF_023008265_14170 | -
Acyl-CoA dehydrogenase (hexadecanoyl-CoA) | NAD+ + Palmitoyl-CoA (n-C16:0CoA) <-> H+ + Trans-Hexadec-2-enoyl-CoA + NADH | cytosol | - | CLOINNGCF_023008265_14170 | -